One subsystem of reconA (resendislab/Modeling_Heterogeneity_Cancer_Metabolism_MICOM), a genome-scale metabolic model of Homo sapiens: 10 reactions and 14 genes.

1. 5-Hydroxy-L-tryptophan decarboxy-lyase, EC 4.1.1.28
   H+ + 5-hydroxy-L-tryptophan → CO2 + serotonin(1+)  (cytoplasm)
   Genes: DDC [HGNC:2719]
   Evidence: PMID 1540578

2. acetyl-CoA C-acetyltransferase, mitochondrial, EC 2.3.1.9
   2 acetyl-CoA(4-) → coenzyme A(4-) + acetoacetyl-CoA(4-)  (mitochondrion)
   Genes: (HADHA [HGNC:4801] and HADHB [HGNC:4803]) or ACAT1 [HGNC:93]

3. 3-hydroxyacyl-CoA dehydrogenase (acetoacetyl-CoA) (mitochondria), EC 1.1.1.35
   H+ + NADH(2-) + acetoacetyl-CoA(4-) ⇌ NAD(1-) + (S)-3-hydroxybutanoyl-CoA(4-)  (mitochondrion)
   Genes: HADH [HGNC:4799] or HSD17B10 [HGNC:4800] or (HADHA [HGNC:4801] and HADHB [HGNC:4803])
   Evidence: PMID 17143551, 17143552
   Note: Same as EC 1.1.1.157 SAB mito. some physiological

4. 3-hydroxyacyl-CoA dehydratase (3-hydroxybutanoyl-CoA) (mitochondria), EC 4.2.1.17
   (S)-3-hydroxybutanoyl-CoA(4-) ⇌ H2O + crotonoyl-CoA(4-)  (mitochondrion)
   Genes: ECHS1 [HGNC:3151] or (HADHA [HGNC:4801] and HADHB [HGNC:4803]) or AUH [HGNC:890]
   Evidence: PMID 7558027

5. glutaryl-CoA dehydrogenase (mitochondria), EC 1.3.99.7
   H+ + glutaryl-CoA(5-) + FAD → CO2 + crotonoyl-CoA(4-) + FADH2(2-)  (mitochondrion)
   Genes: GCDH [HGNC:4189]
   Note: SAB use of FAD is not certain

6. L-Tryptophan:oxygen 2,3-oxidoreductase (decyclizing), EC 1.13.11.11
   dioxygen + L-tryptophan → N-formyl-L-kynurenine  (cytoplasm)
   Genes: TDO2 [HGNC:11708] or IDO2 [HGNC:27269] or IDO1 [HGNC:6059]
   Evidence: PMID 8666386

7. N-Formyl-L-kynurenine amidohydrolase, EC 3.5.1.9
   H2O + N-formyl-L-kynurenine → H+ + formate + L-kynurenine  (cytoplasm)
   Genes: AFMID [HGNC:20910]

8. kynureninase, EC 3.7.1.3
   H2O + L-kynurenine → H+ + L-alanine + anthranilate  (cytoplasm)
   Genes: KYNU [HGNC:6469]
   Evidence: PMID 9180257

9. N-Formylanthranilate amidohydrolase Tryptophan metabolism EC:3.5.1.9
   H2O + N-formylanthranilate ⇌ H+ + formate + anthranilate  (cytoplasm)
   Genes: AFMID [HGNC:20910]
   Evidence: PMID 4140137, 4190298

10. L-Formylkynurenine hydrolase, EC 3.7.1.3
   H2O + N-formyl-L-kynurenine → H+ + L-alanine + N-formylanthranilate  (cytoplasm)
   Genes: KYNU [HGNC:6469]
   Note: SAB changed to L form

Subsystem: Tryptophan metabolism